Vitamin B6 metabolism in Lacticaseibacillus rhamnosus MTCC 5462
Subsystem of Lactobacillus rhamnosus MTCC 5462 (Tjmoutinho/Lactobacillus), a genome-scale metabolic model of Lacticaseibacillus rhamnosus MTCC 5462. It holds 6 reactions and 5 genes.
The model file names no subsystems; reactions are grouped by the subsystem or pathway that their identifiers have in BiGG, VMH, KEGG or MetaCyc, so a group may be only a fragment of its pathway.

- H2O + NAD + D-Erythrose4-phosphate => NADH + 2 H+ + 4-Phosphoerythronate in the cytosol. D-erythrose 4-phosphate:NAD+ oxidoreductase (EC 1.2.1.72), encoded by 947828_._9_._peg_._3049.
- ATP + Pyridoxal <=> ADP + Pyridoxal phosphate + H+ in the cytosol. ATP:pyridoxal 5'-phosphotransferase (EC 2.7.1.35), encoded by 947828_._9_._peg_._2531 or 947828_._9_._peg_._971.
- H2O + 4-(Phosphonooxy)-threonine => Phosphate + 4-Hydroxy-L-threonine in the cytosol. O-Phospho-4-hydroxy-L-threonine phospho-lyase (adding water) (EC 4.2.3.1), encoded by 947828_._9_._peg_._972 or 947828_._9_._peg_._974.
- ATP + Pyridoxol <=> ADP + H+ + Pyridoxine phosphate in the cytosol. ATP:pyridoxine 5'-phosphotransferase (EC 2.7.1.-, 2.7.1.35), encoded by 947828_._9_._peg_._2531 or 947828_._9_._peg_._971.
- ATP + PM <=> ADP + H+ + Pyridoxamine phosphate in the cytosol. ATP:pyridoxal 5'-phosphotransferase (EC 2.7.1.35), encoded by 947828_._9_._peg_._2531 or 947828_._9_._peg_._971.
- L-Glutamine + Glyceraldehyde3-phosphate + D-Ribulose5-phosphate => 3 H2O + Phosphate + Pyridoxal phosphate + L-Glutamate + H+ in the cytosol. Pyridoxal 5-phosphate synthase, no gene assigned.

Genes: 947828_._9_._peg_._3049, 947828_._9_._peg_._2531, 947828_._9_._peg_._971, 947828_._9_._peg_._972, 947828_._9_._peg_._974